AGORA2 Enterococcus faecalis CH136: Vitamin B12 metabolism
Organism: Enterococcus faecalis CH136
11 reactions and 1 gene.

1. Cobinamide adenyltransferase, EC 2.5.1.17
   ATP + Cobinamide + H+ <-> Adenosyl cobinamide + triphosphate(5-)  (cytosol)

2. Adenosyl cobinamide kinase, EC 2.7.1.156
   Adenosyl cobinamide + ATP -> Adenosyl cobinamide phosphate + ADP + H+  (cytosol)

3. Adenosyl cobinamide phosphate guanyltransferase, EC 2.7.1.156
   Adenosyl cobinamide phosphate + GTP + H+ -> Adenosine-GDP-cobinamide + Diphosphate  (cytosol)

4. Adenosylcobalamin 5-phosphate synthase, EC 3.1.3.73
   Adenosine-GDP-cobinamide + N1-(alpha-D-ribosyl)-5,6-dimethylbenzimidazole -> Adenosylcobalamin + GMP + H+  (cytosol)

5. Oxygen Independent coproporphyrinogen-III oxidase, EC 1.3.99.22
   2 S-Adenosyl-L-methionine + Coproporphyrinogen III -> 2 CO2 + 2 5-Deoxyadenosine + 2 L-methionine + Protoporphyrinogen IX  (cytosol)

6. protoporphyrinogen oxidase (anaerobic), EC 1.3.3.4
   3 Fumarate + Protoporphyrinogen IX -> Protoporphyrin + 3 Succinate  (cytosol)

7. cob(I)yrinic acid a,c-diamide adenosyltransferase, EC 2.5.1.17
   ATP + Cob(I)yrinate a,c diamide + H+ -> Adenosyl cobyrinate diamide + triphosphate(5-)  (cytosol)
   Genes: 1158661.3.1510_31.peg

8. alpha-ribazole 5-phosphate phosphatase, EC 3.1.3.-
   N1-(5-Phospho-alpha-D-ribosyl)-5,6-dimethylbenzimidazole + H2O -> phosphate + N1-(alpha-D-ribosyl)-5,6-dimethylbenzimidazole  (cytosol)

9. uroporphyrinogen methyltransferase, EC 2.1.1.107
   2 S-Adenosyl-L-methionine + Uroporphyrinogen III -> 2 S-Adenosyl-L-homocysteine + dihydrosirohydrochlorin + H+  (cytosol)

10. sirohydrochlorin dehydrogenase (NAD), EC 1.3.1.76, 2.1.1.107
   dihydrosirohydrochlorin + NAD+ -> H+ + NADH + sirohydrochlorin  (cytosol)

11. sirohydrochlorin ferrochelatase, EC 2.1.1.107, 1.3.1.76, 4.99.1.4
   Fe2+ + sirohydrochlorin -> 3 H+ + Siroheme  (cytosol)